Umetamodel (rlr2931/effective-tribble): Lysine degradation
Organism: an organism or community that the file does not name
3 reactions.
The model file names no subsystems; reactions are grouped by the subsystem or pathway that their identifiers have in BiGG, VMH, KEGG or MetaCyc, so a group may be only a fragment of its pathway.

- H+ + L-Lysine -> Cadaverine + CO2 in the cytosol. L lysine carboxy lyase cadaverine forming (EC 4.1.1.18), no gene assigned.
- 2-Oxo-6-aminocaproate -> delta1-Piperideine-2-carboxylate + H2O + H+ in the cytosol. 6-Amino-2-oxohexanoate cyclation, no gene assigned.
- Saccharopine + NAD + H2O <-> H+ + L-Glutamate + NADH + 2-Aminoadipate 6-semialdehyde in the cytosol. N6-(L-1,3-Dicarboxypropyl)-L-lysine:NAD+ oxidoreductase (EC 1.5.1.9), no gene assigned.